P3_A3 (Mvgnu/glyclact): Transport, Inner Membrane
Organism: an organism or community that the file does not name
144 reactions and 67 genes.
The model file names no subsystems; reactions are grouped by the subsystem or pathway that their identifiers have in BiGG, VMH, KEGG or MetaCyc, so a group may be only a fragment of its pathway.

- 1,2-Diacyl-sn-glycerol (ditetradecanoyl, n-C14:0) [periplasm] -> 1,2-Diacyl-sn-glycerol (ditetradecanoyl, n-C14:0) [cytosol]. 1,2 diacylglycerol transport via flipping (periplasm to cytoplasm, n-C14:0), no gene assigned. MetaNetX MNXR94676.
- 1,2-Diacyl-sn-glycerol (ditetradec-7-enoyl, n-C14:1) [periplasm] -> 1,2-Diacyl-sn-glycerol (ditetradec-7-enoyl, n-C14:1) [cytosol]. 1,2 diacylglycerol transport via flipping (periplasm to cytoplasm, n-C14:1), no gene assigned. MetaNetX MNXR94677.
- 1,2-Diacyl-sn-glycerol (dihexadecanoyl, n-C16:0) [periplasm] -> 1,2-Diacyl-sn-glycerol (dihexadecanoyl, n-C16:0) [cytosol]. 1,2 diacylglycerol transport via flipping (periplasm to cytoplasm, n-C16:0), no gene assigned. MetaNetX MNXR94678.
- 1,2-Diacyl-sn-glycerol (dioctadecanoyl, n-C18:0) [periplasm] -> 1,2-Diacyl-sn-glycerol (dioctadecanoyl, n-C18:0) [cytosol]. 1,2 diacylglycerol transport via flipping (periplasm to cytoplasm, n-C18:0), no gene assigned. MetaNetX MNXR94680.
- 1,2-Diacyl-sn-glycerol (dioctadec-11-enoyl, n-C18:1) [periplasm] -> 1,2-Diacyl-sn-glycerol (dioctadec-11-enoyl, n-C18:1) [cytosol]. 1,2 diacylglycerol transport via flipping (periplasm to cytoplasm, n-C18:1), no gene assigned. MetaNetX MNXR94681.
- 2,5-diketo-D-gluconate [periplasm] + H+ [periplasm] -> 2,5-diketo-D-gluconate [cytosol] + H+ [cytosol]. 2 5 diketo D gluconate transport via proton symport  reversible  periplasm, no gene assigned.
- 2-dodecanoyl-sn-glycerol 3-phosphate [periplasm] -> 2-dodecanoyl-sn-glycerol 3-phosphate [cytosol]. 2-Acyl-sn-glycero-3-phosphatidate (n-C12:0) transporter via facilitated diffusion (periplasm), no gene assigned. MetaNetX MNXR94743.
- 2-hexadec-9-enoyl-sn-glycerol 3-phosphate [periplasm] -> 2-hexadec-9-enoyl-sn-glycerol 3-phosphate [cytosol]. 2-Acyl-sn-glycero-3-phosphatidate (n-C16:1) transporter via facilitated diffusion (periplasm), no gene assigned. MetaNetX MNXR94747.
- 2-Acyl-sn-glycero-3-phosphoethanolamine (n-C12:0) [periplasm] -> 2-Acyl-sn-glycero-3-phosphoethanolamine (n-C12:0) [cytosol]. 2-Acyl-sn-glycero-3-phosphoethanolamine (n-C12:0) transporter via facilitated diffusion (periplasm), no gene assigned. MetaNetX MNXR94750.
- 2-Acyl-sn-glycero-3-phosphoethanolamine (n-C14:1) [periplasm] -> 2-Acyl-sn-glycero-3-phosphoethanolamine (n-C14:1) [cytosol]. 2-Acyl-sn-glycero-3-phosphoethanolamine (n-C14:1) transporter via facilitated diffusion (periplasm), no gene assigned. MetaNetX MNXR94752.
- 2-Acyl-sn-glycero-3-phosphoethanolamine (n-C16:1) [periplasm] -> 2-Acyl-sn-glycero-3-phosphoethanolamine (n-C16:1) [cytosol]. 2-Acyl-sn-glycero-3-phosphoethanolamine (n-C16:1) transporter via facilitated diffusion (periplasm), no gene assigned. MetaNetX MNXR94754.
- 2-Acyl-sn-glycero-3-phosphoethanolamine (n-C18:1) [periplasm] -> 2-Acyl-sn-glycero-3-phosphoethanolamine (n-C18:1) [cytosol]. 2-Acyl-sn-glycero-3-phosphoethanolamine (n-C18:1) transporter via facilitated diffusion (periplasm), no gene assigned. MetaNetX MNXR94756.
- 2-Acyl-sn-glycero-3-phosphoglycerol (n-C12:0) [periplasm] -> 2-Acyl-sn-glycero-3-phosphoglycerol (n-C12:0) [cytosol]. 2-Acyl-sn-glycero-3-phosphoglycerol (n-C12:0) transporter via facilitated diffusion (periplasm), no gene assigned. MetaNetX MNXR94764.
- 2-Acyl-sn-glycero-3-phosphoglycerol (n-C14:0) [periplasm] -> 2-Acyl-sn-glycero-3-phosphoglycerol (n-C14:0) [cytosol]. 2-Acyl-sn-glycero-3-phosphoglycerol (n-C14:0) transporter via facilitated diffusion (periplasm), no gene assigned. MetaNetX MNXR94765.
- 2-Acyl-sn-glycero-3-phosphoglycerol (n-C14:1) [periplasm] -> 2-Acyl-sn-glycero-3-phosphoglycerol (n-C14:1) [cytosol]. 2-Acyl-sn-glycero-3-phosphoglycerol (n-C14:1) transporter via facilitated diffusion (periplasm), no gene assigned. MetaNetX MNXR94766.
- 2-Acyl-sn-glycero-3-phosphoglycerol (n-C16:0) [periplasm] -> 2-Acyl-sn-glycero-3-phosphoglycerol (n-C16:0) [cytosol]. 2-Acyl-sn-glycero-3-phosphoglycerol (n-C16:0) transporter via facilitated diffusion (periplasm), no gene assigned. MetaNetX MNXR94767.
- 2-Acyl-sn-glycero-3-phosphoglycerol (n-C16:1) [periplasm] -> 2-Acyl-sn-glycero-3-phosphoglycerol (n-C16:1) [cytosol]. 2-Acyl-sn-glycero-3-phosphoglycerol (n-C16:1) transporter via facilitated diffusion (periplasm), no gene assigned. MetaNetX MNXR94768.
- 2-Acyl-sn-glycero-3-phosphoglycerol (n-C18:0) [periplasm] -> 2-Acyl-sn-glycero-3-phosphoglycerol (n-C18:0) [cytosol]. 2-Acyl-sn-glycero-3-phosphoglycerol (n-C18:0) transporter via facilitated diffusion (periplasm), no gene assigned. MetaNetX MNXR94769.
- 2-Acyl-sn-glycero-3-phosphoglycerol (n-C18:1) [periplasm] -> 2-Acyl-sn-glycero-3-phosphoglycerol (n-C18:1) [cytosol]. 2-Acyl-sn-glycero-3-phosphoglycerol (n-C18:1) transporter via facilitated diffusion (periplasm), no gene assigned. MetaNetX MNXR94770.
- 4-aminobenzoyl-glutamate [periplasm] + H+ [periplasm] -> 4-aminobenzoyl-glutamate [cytosol] + H+ [cytosol]. P-aminobenzoyl glutamate:H+ symporter, encoded by AGLDBDBL_02641.
- 4 Oxopentanoate [periplasm] + Sodium [periplasm] -> 4 Oxopentanoate [cytosol] + Sodium [cytosol]. 4 Oxopentanoate transport via Na symport, no gene assigned.
- N-Acetyl-D-glucosamine [periplasm] + Phosphoenolpyruvate [cytosol] -> N-Acetyl-D-glucosamine 6-phosphate [cytosol] + Pyruvate [cytosol]. N-Acetyl-D-glucosamine transport via PEP:Pyr PTS  (periplasm), encoded by AGLDBDBL_01188. MetaNetX MNXR95253.
- O-Acetyl-L-serine [cytosol] -> O-Acetyl-L-serine [periplasm]. O-Acetyl-L-serine export via facilitated transport, encoded by AGLDBDBL_00012 or AGLDBDBL_02083. Rhea 29659, 29660; MetaNetX MNXR95416.
- D-Alanyl-D-alanine [periplasm] + ATP [cytosol] + H2O [cytosol] -> ADP [cytosol] + D-Alanyl-D-alanine [cytosol] + H+ [cytosol] + Phosphate [cytosol]. D-alanyl-D-alanine (DalaDala) transport via ABC system (periplasm), no gene assigned. MetaNetX MNXR95677.
- Allantoin [periplasm] + H+ [periplasm] -> Allantoin [cytosol] + H+ [cytosol]. Allantoin transport in via proton symport (periplasm), encoded by AGLDBDBL_01539. MetaNetX MNXR95770.
- D-Allose [periplasm] + ATP [cytosol] + H2O [cytosol] -> ADP [cytosol] + D-Allose [cytosol] + H+ [cytosol] + Phosphate [cytosol]. D-allose transport via ABC system (periplasm), encoded by AGLDBDBL_00382. MetaNetX MNXR95775.
- Arsenate [periplasm] + H+ [periplasm] -> Arsenate [cytosol] + H+ [cytosol]. Arsenate reversible transport via symport (periplasm), no gene assigned. MetaNetX MNXR96074.
- L-Aspartate [periplasm] + H+ [periplasm] -> L-Aspartate [cytosol] + H+ [cytosol]. L-aspartate transport in via proton symport (periplasm), encoded by AGLDBDBL_02468. MetaNetX MNXR96106.
- L-Aspartate [periplasm] + Succinate [cytosol] <-> L-Aspartate [cytosol] + Succinate [periplasm]. Succinate:aspartate antiporter (periplasm), no gene assigned. Rhea 29343, 29344; MetaNetX MNXR104611.
- Succinate [cytosol] + D-tartrate [periplasm] <-> Succinate [periplasm] + D-tartrate [cytosol]. Succinate:D-tartrate antiporter (periplasm), no gene assigned. Rhea 34763, 34764; MetaNetX MNXR104642.
- Succinate [cytosol] + L-tartrate [periplasm] <-> Succinate [periplasm] + L-tartrate [cytosol]. Tartrate/succinate antiporter (periplasm), encoded by AGLDBDBL_01604. Rhea 29259, 29260; MetaNetX MNXR104723.
- L-tartrate [periplasm] <-> L-tartrate [cytosol]. Tartrate facilitated transport periplasm, no gene assigned. MetaNetX MNXR104724.
- D-tartrate [periplasm] <-> D-tartrate [cytosol]. D Tartrate facilitated transport periplasm, encoded by AGLDBDBL_01812. Rhea 35199, 35200; MetaNetX MNXR104722.
- Beta-Alanine [periplasm] + H+ [periplasm] -> Beta-Alanine [cytosol] + H+ [cytosol]. Beta-alanine transport in via proton symport (periplasm), encoded by AGLDBDBL_01177 or AGLDBDBL_02313. Rhea 29459, 29460; MetaNetX MNXR96212.
- (R)-3-Hydroxybutanoate [periplasm] + H+ [periplasm] -> (R)-3-Hydroxybutanoate [cytosol] + H+ [cytosol]. Transport of (r)-3-hydroxybutanoate [extraorganism-cytosol](passive), encoded by AGLDBDBL_02629. MetaNetX MNXR96249.
- (R)-3-Hydroxybutanoate [periplasm] <-> (R)-3-Hydroxybutanoate [cytosol]. R 3 Hydroxy acid transport diffusion C40   periplasm, no gene assigned.
- ATP [cytosol] + Butanesulfonate [periplasm] + H2O [cytosol] -> ADP [cytosol] + Butanesulfonate [cytosol] + H+ [cytosol] + Phosphate [cytosol]. Butanesulfonate transport via ABC system (periplasm), encoded by AGLDBDBL_02319. MetaNetX MNXR96350.
- Cellobiose [extracellular space] + Phosphoenolpyruvate [cytosol] -> 6-Phospho-beta-D-glucosyl-(1,4)-D-glucose [cytosol] + Pyruvate [cytosol]. Cellobiose transport via PEPPyr PTS, encoded by AGLDBDBL_01528 or (AGLDBDBL_00576 and AGLDBDBL_01178) or (AGLDBDBL_00577 and AGLDBDBL_02689) or (AGLDBDBL_00576 and AGLDBDBL_01178 and AGLDBDBL_01179) or (AGLDBDBL_00577 and AGLDBDBL_01180 and AGLDBDBL_02689). MetaNetX MNXR96586.
- CO2 [periplasm] <-> CO2 [cytosol]. CO2 transporter via diffusion (periplasm), spontaneous (no gene). MetaNetX MNXR96810.
- Hydrogen cyanide [periplasm] + H+ [periplasm] -> Hydrogen cyanide [cytosol] + H+ [cytosol]. Cyanate transport via proton symport  periplasm, encoded by AGLDBDBL_02677.
- D-Alanine [periplasm] + H+ [periplasm] -> D-Alanine [cytosol] + H+ [cytosol]. D-alanine transport in via proton symport (periplasm), encoded by AGLDBDBL_01177 or AGLDBDBL_02313. Rhea 28903, 28904; MetaNetX MNXR97135.
- Meso-2,6-Diaminoheptanedioate [periplasm] + ATP [cytosol] + H2O [cytosol] -> Meso-2,6-Diaminoheptanedioate [cytosol] + ADP [cytosol] + H+ [cytosol] + Phosphate [cytosol]. M-diaminopimelic acid ABC transport (periplasm), encoded by AGLDBDBL_01123. MetaNetX MNXR97146.
- H+ [periplasm] + D-Serine [periplasm] -> H+ [cytosol] + D-Serine [cytosol]. D-serine transport in via proton symport (periplasm), encoded by AGLDBDBL_01177 or AGLDBDBL_02313. MetaNetX MNXR97798.
- ATP [cytosol] + Ethanesulfonate [periplasm] + H2O [cytosol] -> ADP [cytosol] + Ethanesulfonate [cytosol] + H+ [cytosol] + Phosphate [cytosol]. Ethanesulfonate transport via ABC system (periplasm), encoded by AGLDBDBL_02319. MetaNetX MNXR97977.
- ATP [cytosol] + Ferribactin Pputida KT2440 specific [cytosol] + H2O [cytosol] -> ADP [cytosol] + Ferribactin Pputida KT2440 specific [periplasm] + H+ [cytosol] + Phosphate [cytosol]. Ferribactin  ABC system  cytoplasm to periplasm, no gene assigned.
- Iron (Fe3+) [periplasm] + GTP [cytosol] + H2O [cytosol] -> Iron (Fe3+) [cytosol] + GDP [cytosol] + H+ [cytosol] + Phosphate [cytosol]. Iron (III) transport via ABC system (GTP) (periplasm), encoded by AGLDBDBL_00916. MetaNetX MNXR99513.
- ATP [cytosol] + Enterochelin [cytosol] + H2O [cytosol] -> ADP [cytosol] + Enterochelin [periplasm] + H+ [cytosol] + Phosphate [cytosol]. Enterochelin transport2 via ABC system periplasm, encoded by AGLDBDBL_02126. MetaNetX MNXR99542.
- D-Fructose [periplasm] + Phosphoenolpyruvate [cytosol] -> D-Fructose 1-phosphate [cytosol] + Pyruvate [cytosol]. D-fructose transport via PEP:Pyr PTS (periplasm), encoded by AGLDBDBL_01158. MetaNetX MNXR99661.
- ATP [cytosol] + Sn-Glycero-3-phospho-1-inositol [periplasm] + H2O [cytosol] -> ADP [cytosol] + Sn-Glycero-3-phospho-1-inositol [cytosol] + H+ [cytosol] + Phosphate [cytosol]. Sn-glycerol-3-phosphoethanolamine transport via ABC system (periplasm), no gene assigned. MetaNetX MNXR99887.
- D-Galacturonate [periplasm] + H+ [periplasm] -> D-Galacturonate [cytosol] + H+ [cytosol]. D-galacturonate transport via proton symport, reversible (periplasm), encoded by AGLDBDBL_02491 and AGLDBDBL_02493. MetaNetX MNXR100020.
- D-Galactose [periplasm] + H+ [periplasm] -> D-Galactose [cytosol] + H+ [cytosol]. D-galactose transport in via proton symport (periplasm), encoded by AGLDBDBL_02240. Rhea 29019, 29020; MetaNetX MNXR100026.
- D-Gluconate [periplasm] + H+ [periplasm] -> D-Gluconate [cytosol] + H+ [cytosol]. D-gluconate transport via proton symport, reversible (periplasm), encoded by AGLDBDBL_02371. Rhea 28831, 28832; MetaNetX MNXR100209.
- D-Glucuronate [periplasm] + H+ [periplasm] -> D-Glucuronate [cytosol] + H+ [cytosol]. D-glucuronate transport via proton symport, reversible (periplasm), encoded by AGLDBDBL_02491 and AGLDBDBL_02493. Rhea 28955, 28956; MetaNetX MNXR100234.
- D-Glucose [periplasm] + Phosphoenolpyruvate [cytosol] -> D-Glucose 6-phosphate [cytosol] + Pyruvate [cytosol]. D-glucose transport via PEP:Pyr PTS (periplasm), encoded by AGLDBDBL_00602. MetaNetX MNXR100237.
- D-Glucose [periplasm] + H+ [periplasm] -> D-Glucose [cytosol] + H+ [cytosol]. D-glucose transport in via proton symport (periplasm), encoded by AGLDBDBL_02240. MetaNetX MNXR100238.
- ATP [cytosol] + L-Glutamine [periplasm] + H2O [cytosol] -> ADP [cytosol] + L-Glutamine [cytosol] + H+ [cytosol] + Phosphate [cytosol]. L-glutamine transport via ABC system (periplasm) (EC 3.6.3.21), encoded by AGLDBDBL_01126. Rhea 29895, 29896; MetaNetX MNXR100258.
- L-Glutamate [periplasm] + H+ [periplasm] -> L-Glutamate [cytosol] + H+ [cytosol]. L-glutamate transport via proton symport, reversible (periplasm), encoded by AGLDBDBL_02468. MetaNetX MNXR100300.
- ATP [cytosol] + Reduced glutathione [cytosol] + H2O [cytosol] -> ADP [cytosol] + Reduced glutathione [periplasm] + H+ [cytosol] + Phosphate [cytosol]. Glutathione export via ABC system (cytoplasm to periplasm), encoded by AGLDBDBL_02173 or AGLDBDBL_02592 or (AGLDBDBL_02173 and AGLDBDBL_02174). Rhea 29787, 29788; MetaNetX MNXR100447.
- Mercury charged 2 [periplasm] -> Mercury charged 2 [cytosol]. Mercury  Hg2  transport via diffusion  periplasm to cytoplasm, no gene assigned.
- H+ [periplasm] + Isocitrate [periplasm] -> H+ [cytosol] + Isocitrate [cytosol]. Isocitrate transport in via proton symport, encoded by AGLDBDBL_02261. MetaNetX MNXR100787.
- Myo-Inositol [periplasm] + Sodium [periplasm] -> Myo-Inositol [cytosol] + Sodium [cytosol]. Na+/myo-inositol symporter (periplasm), encoded by AGLDBDBL_02625. MetaNetX MNXR100840.
- ATP [cytosol] + H2O [cytosol] + Isethionic acid [periplasm] -> ADP [cytosol] + H+ [cytosol] + Isethionic acid [cytosol] + Phosphate [cytosol]. Isethionate transport via ABC system (periplasm), encoded by AGLDBDBL_02319. MetaNetX MNXR100880.
- H+ [periplasm] + Lactose [cytosol] -> H+ [cytosol] + Lactose [periplasm]. Lactose transport via proton aniport (periplasm), encoded by AGLDBDBL_00567 or AGLDBDBL_00581 or AGLDBDBL_01732. Rhea 28863, 28864; MetaNetX MNXR101026.
- H+ [periplasm] + L-Leucine [cytosol] -> H+ [cytosol] + L-Leucine [periplasm]. L-leucine transport out via proton antiport (periplasm), encoded by AGLDBDBL_00202.
- Maltose [periplasm] + Phosphoenolpyruvate [cytosol] -> Maltose 6'-phosphate [cytosol] + Pyruvate [cytosol]. Maltose transport via PEP:Pyr PTS (periplasm), encoded by AGLDBDBL_00602. MetaNetX MNXR101363.
- 3 H+ [periplasm] + L-Malate [periplasm] -> 3 H+ [cytosol] + L-Malate [cytosol]. Malate transport via proton symport (3 H) (periplasm), no gene assigned. MetaNetX MNXR101371.
- Methanol [periplasm] <-> Methanol [cytosol]. Methanol reversible transport via diffusion (periplasm), spontaneous (no gene). Rhea 34871, 34872; MetaNetX MNXR101464.
- ATP [cytosol] + H2O [cytosol] + D-Methionine [periplasm] -> ADP [cytosol] + H+ [cytosol] + D-Methionine [cytosol] + Phosphate [cytosol]. D-methionine transport via ABC system (periplasm), encoded by AGLDBDBL_02448 or (AGLDBDBL_02446 and AGLDBDBL_02448) or (AGLDBDBL_02447 and AGLDBDBL_02448) or (AGLDBDBL_01400 and AGLDBDBL_02447 and AGLDBDBL_02448). Rhea 29767, 29768; MetaNetX MNXR101472.
- H+ [periplasm] + 1-O-methyl-Beta-D-glucuronate [periplasm] -> H+ [cytosol] + 1-O-methyl-Beta-D-glucuronate [cytosol]. 1-O-methyl-Beta-D-glucuronate transport via proton symport (periplasm), no gene assigned.
- H+ [periplasm] + S-Methyl-L-methionine [periplasm] -> H+ [cytosol] + S-Methyl-L-methionine [cytosol]. S-methylmethionine permease (periplasm), encoded by AGLDBDBL_01938. MetaNetX MNXR101658.
- D-Mannitol [periplasm] + Phosphoenolpyruvate [cytosol] -> D-Mannitol 1-phosphate [cytosol] + Pyruvate [cytosol]. Mannitol transport via PEP:Pyr PTS (periplasm), encoded by AGLDBDBL_01267 and AGLDBDBL_01268. MetaNetX MNXR101677.
- H+ [periplasm] + Manganese [periplasm] -> H+ [cytosol] + Manganese [cytosol]. Manganese (Mn+2) transport in via proton symport (periplasm), encoded by AGLDBDBL_01057. Rhea 29007, 29008; MetaNetX MNXR101681.
- ATP [cytosol] + H2O [cytosol] + Methanesulfonate [periplasm] -> ADP [cytosol] + H+ [cytosol] + Methanesulfonate [cytosol] + Phosphate [cytosol]. Methanesulfonate transport via ABC system (periplasm), encoded by AGLDBDBL_02319. MetaNetX MNXR101741.
- Formate [cytosol] + Oxalate [periplasm] <-> Formate [periplasm] + Oxalate [cytosol]. Oxalate:Formate antiporter (periplasm), encoded by AGLDBDBL_01386. MetaNetX MNXR102242.
- ATP [cytosol] + H2O [cytosol] + 1,2-didodecanoyl-sn-glycerol 3-phosphate [cytosol] -> ADP [cytosol] + H+ [cytosol] + 1,2-didodecanoyl-sn-glycerol 3-phosphate [periplasm] + Phosphate [cytosol]. Phosphatidate transport via ABC system (n-C12:0, periplasm), encoded by AGLDBDBL_01292 or AGLDBDBL_02125 or AGLDBDBL_02591 or AGLDBDBL_02690. MetaNetX MNXR102304.
- ATP [cytosol] + H2O [cytosol] + 1,2-ditetradecanoyl-sn-glycerol 3-phosphate [cytosol] -> ADP [cytosol] + H+ [cytosol] + 1,2-ditetradecanoyl-sn-glycerol 3-phosphate [periplasm] + Phosphate [cytosol]. Phosphatidate transport via ABC system (n-C14:0, periplasm), encoded by AGLDBDBL_01292 or AGLDBDBL_02125 or AGLDBDBL_02690. MetaNetX MNXR102305.
- ATP [cytosol] + H2O [cytosol] + 1,2-ditetradec-7-enoyl-sn-glycerol 3-phosphate [cytosol] -> ADP [cytosol] + H+ [cytosol] + 1,2-ditetradec-7-enoyl-sn-glycerol 3-phosphate [periplasm] + Phosphate [cytosol]. Phosphatidate transport via ABC system (n-C14:1, periplasm), encoded by AGLDBDBL_01292 or AGLDBDBL_02125 or AGLDBDBL_02690. MetaNetX MNXR102306.
- ATP [cytosol] + H2O [cytosol] + 1,2-dihexadecanoyl-sn-glycerol 3-phosphate [cytosol] -> ADP [cytosol] + H+ [cytosol] + 1,2-dihexadecanoyl-sn-glycerol 3-phosphate [periplasm] + Phosphate [cytosol]. Phosphatidate transport via ABC system (n-C16:0, periplasm), encoded by AGLDBDBL_01292 or AGLDBDBL_02125 or AGLDBDBL_02591 or AGLDBDBL_02690. MetaNetX MNXR102307.
- ATP [cytosol] + H2O [cytosol] + 1,2-dihexadec-9-enoyl-sn-glycerol 3-phosphate [cytosol] -> ADP [cytosol] + H+ [cytosol] + 1,2-dihexadec-9-enoyl-sn-glycerol 3-phosphate [periplasm] + Phosphate [cytosol]. Phosphatidate transport via ABC system (n-C16:1, periplasm), encoded by AGLDBDBL_01292 or AGLDBDBL_02125 or AGLDBDBL_02591 or AGLDBDBL_02690. MetaNetX MNXR102308.
- ATP [cytosol] + H2O [cytosol] + 1,2-dioctadecanoyl-sn-glycerol 3-phosphate [cytosol] -> ADP [cytosol] + H+ [cytosol] + 1,2-dioctadecanoyl-sn-glycerol 3-phosphate [periplasm] + Phosphate [cytosol]. Phosphatidate transport via ABC system (n-C18:0, periplasm), encoded by AGLDBDBL_01292 or AGLDBDBL_02125 or AGLDBDBL_02591 or AGLDBDBL_02690. MetaNetX MNXR102309.
- ATP [cytosol] + H2O [cytosol] + 1,2-dioctadec-11-enoyl-sn-glycerol 3-phosphate [cytosol] -> ADP [cytosol] + H+ [cytosol] + 1,2-dioctadec-11-enoyl-sn-glycerol 3-phosphate [periplasm] + Phosphate [cytosol]. Phosphatidate transport via ABC system (n-C18:1, periplasm), encoded by AGLDBDBL_01292 or AGLDBDBL_02125 or AGLDBDBL_02591 or AGLDBDBL_02690. MetaNetX MNXR102310.
- ATP [cytosol] + H2O [cytosol] + Phosphatidylethanolamine (didodecanoyl, n-C12:0) [cytosol] -> ADP [cytosol] + H+ [cytosol] + Phosphatidylethanolamine (didodecanoyl, n-C12:0) [periplasm] + Phosphate [cytosol]. Phosphatidylethanolamine transport via ABC system (n-C12:0, periplasm), encoded by AGLDBDBL_01292 or AGLDBDBL_02125 or AGLDBDBL_02591 or AGLDBDBL_02690. MetaNetX MNXR102441.
- ATP [cytosol] + H2O [cytosol] + Phosphatidylethanolamine (ditetradec-7-enoyl, n-C14:1) [cytosol] -> ADP [cytosol] + H+ [cytosol] + Phosphatidylethanolamine (ditetradec-7-enoyl, n-C14:1) [periplasm] + Phosphate [cytosol]. Phosphatidylethanolamine transport via ABC system (n-C14:1, periplasm), encoded by AGLDBDBL_01292 or AGLDBDBL_02125 or AGLDBDBL_02591 or AGLDBDBL_02690. MetaNetX MNXR102443.
- ATP [cytosol] + H2O [cytosol] + Phosphatidylethanolamine (dihexadec-9enoyl, n-C16:1) [cytosol] -> ADP [cytosol] + H+ [cytosol] + Phosphatidylethanolamine (dihexadec-9enoyl, n-C16:1) [periplasm] + Phosphate [cytosol]. Phosphatidylethanolamine transport via ABC system (n-C16:1, periplasm), encoded by AGLDBDBL_01292 or AGLDBDBL_02125 or AGLDBDBL_02591 or AGLDBDBL_02690. MetaNetX MNXR102445.
- ATP [cytosol] + H2O [cytosol] + Phosphatidylethanolamine (dioctadec-11-enoyl, n-C18:1) [cytosol] -> ADP [cytosol] + H+ [cytosol] + Phosphatidylethanolamine (dioctadec-11-enoyl, n-C18:1) [periplasm] + Phosphate [cytosol]. Phosphatidylethanolamine transport via ABC system (n-C18:1, periplasm), encoded by AGLDBDBL_01292 or AGLDBDBL_02125 or AGLDBDBL_02591 or AGLDBDBL_02690. MetaNetX MNXR102459.
- ATP [cytosol] + H2O [cytosol] + Phosphatidylglycerol (didodecanoyl, n-C12:0) [cytosol] -> ADP [cytosol] + H+ [cytosol] + Phosphatidylglycerol (didodecanoyl, n-C12:0) [periplasm] + Phosphate [cytosol]. Phosphatidylglycerol transport via ABC system (n-C12:0, periplasm), encoded by AGLDBDBL_01292 or AGLDBDBL_02125 or AGLDBDBL_02591 or AGLDBDBL_02690. MetaNetX MNXR102516.
- ATP [cytosol] + H2O [cytosol] + Phosphatidylglycerol (ditetradecanoyl, n-C14:0) [cytosol] -> ADP [cytosol] + H+ [cytosol] + Phosphatidylglycerol (ditetradecanoyl, n-C14:0) [periplasm] + Phosphate [cytosol]. Phosphatidylglycerol transport via ABC system (n-C14:0, periplasm), encoded by AGLDBDBL_01292 or AGLDBDBL_02125 or AGLDBDBL_02591 or AGLDBDBL_02690. MetaNetX MNXR102517.
- ATP [cytosol] + H2O [cytosol] + Phosphatidylglycerol (ditetradec-7-enoyl, n-C14:1) [cytosol] -> ADP [cytosol] + H+ [cytosol] + Phosphatidylglycerol (ditetradec-7-enoyl, n-C14:1) [periplasm] + Phosphate [cytosol]. Phosphatidylglycerol transport via ABC system (n-C14:1, periplasm), encoded by AGLDBDBL_01292 or AGLDBDBL_02125 or AGLDBDBL_02591 or AGLDBDBL_02690. MetaNetX MNXR102518.
- ATP [cytosol] + H2O [cytosol] + Phosphatidylglycerol (dihexadecanoyl, n-C16:0) [cytosol] -> ADP [cytosol] + H+ [cytosol] + Phosphatidylglycerol (dihexadecanoyl, n-C16:0) [periplasm] + Phosphate [cytosol]. Phosphatidylglycerol transport via ABC system (n-C16:0, periplasm), encoded by AGLDBDBL_01292 or AGLDBDBL_02125 or AGLDBDBL_02591 or AGLDBDBL_02690. MetaNetX MNXR102519.
- ATP [cytosol] + H2O [cytosol] + Phosphatidylglycerol (dihexadec-9-enoyl, n-C16:1) [cytosol] -> ADP [cytosol] + H+ [cytosol] + Phosphatidylglycerol (dihexadec-9-enoyl, n-C16:1) [periplasm] + Phosphate [cytosol]. Phosphatidylglycerol transport via ABC system (n-C16:1, periplasm), encoded by AGLDBDBL_01292 or AGLDBDBL_02125 or AGLDBDBL_02591 or AGLDBDBL_02690. MetaNetX MNXR102520.
- ATP [cytosol] + H2O [cytosol] + Phosphatidylglycerol (dioctadecanoyl, n-C18:0) [cytosol] -> ADP [cytosol] + H+ [cytosol] + Phosphatidylglycerol (dioctadecanoyl, n-C18:0) [periplasm] + Phosphate [cytosol]. Phosphatidylglycerol transport via ABC system (n-C18:0, periplasm), encoded by AGLDBDBL_01292 or AGLDBDBL_02125 or AGLDBDBL_02591 or AGLDBDBL_02690. MetaNetX MNXR102521.
- ATP [cytosol] + H2O [cytosol] + Phosphatidylglycerol (dioctadec-11-enoyl, n-C18:1) [cytosol] -> ADP [cytosol] + H+ [cytosol] + Phosphatidylglycerol (dioctadec-11-enoyl, n-C18:1) [periplasm] + Phosphate [cytosol]. Phosphatidylglycerol transport via ABC system (n-C18:1, periplasm), encoded by AGLDBDBL_01292 or AGLDBDBL_02125 or AGLDBDBL_02591 or AGLDBDBL_02690. MetaNetX MNXR102524.
- ATP [cytosol] + H2O [cytosol] + D-Ribose [periplasm] -> ADP [cytosol] + H+ [cytosol] + Phosphate [cytosol] + D-Ribose [cytosol]. D-ribose transport via ABC system (periplasm) (EC 3.6.3.17), encoded by AGLDBDBL_00382 or AGLDBDBL_00407 or AGLDBDBL_02048 or AGLDBDBL_02627 or (AGLDBDBL_01416 and AGLDBDBL_02048). Rhea 29903, 29904; MetaNetX MNXR104034.
- ATP [cytosol] + H2O [cytosol] + Salmochelin-S4 [cytosol] -> ADP [cytosol] + H+ [cytosol] + Phosphate [cytosol] + Salmochelin-S4 [periplasm]. Salmochelin S4 transport via ABC system periplasm, encoded by AGLDBDBL_02126. MetaNetX MNXR104260.
- Salmochelin-SX [periplasm] <-> Salmochelin-SX [cytosol]. Salmochelin SX facilitated transport periplasm, no gene assigned. MetaNetX MNXR104262.
- Phosphoenolpyruvate [cytosol] + D-Sorbitol [periplasm] -> Pyruvate [cytosol] + D-Sorbitol 6-phosphate [cytosol]. D-sorbitol transport via PEP:Pyr PTS (periplasm), encoded by AGLDBDBL_01267 and AGLDBDBL_01268. MetaNetX MNXR104290.
- ATP [cytosol] + H2O [cytosol] + Sulfite [periplasm] -> ADP [cytosol] + H+ [cytosol] + Phosphate [cytosol] + Sulfite [cytosol]. Sulfite transport via ABC system (periplasm), encoded by AGLDBDBL_00525. MetaNetX MNXR104458.
- ATP [cytosol] + H2O [cytosol] + Sulfoacetate [periplasm] -> ADP [cytosol] + H+ [cytosol] + Phosphate [cytosol] + Sulfoacetate [cytosol]. Sulfoacetate transport via ABC system (periplasm), encoded by AGLDBDBL_02319. MetaNetX MNXR104645.
- Thiocyanate [periplasm] <-> Thiocyanate [cytosol]. Thiocyanate transport via diffusion  periplasm to periplasm, spontaneous (no gene).
- H+ [periplasm] + Toluene [periplasm] -> H+ [cytosol] + Toluene [cytosol]. Toluene transport in via proton symport, no gene assigned. MetaNetX MNXR104916.
- H+ [periplasm] + Tetracycline [periplasm] -> H+ [cytosol] + Tetracycline [cytosol]. Tetracycline transport, no gene assigned.
- H+ [periplasm] + D-Xylose [periplasm] -> H+ [cytosol] + D-Xylose [cytosol]. D-xylose transport in via proton symport (periplasm), encoded by AGLDBDBL_00556. Rhea 28959, 28960; MetaNetX MNXR105271.
- ATP [cytosol] + H2O [cytosol] + (2R,4S)-2-methyl-2,3,3,4-tetrahydroxytetrahydrofuran [periplasm] -> ADP [cytosol] + H+ [cytosol] + (2R,4S)-2-methyl-2,3,3,4-tetrahydroxytetrahydrofuran [cytosol] + Phosphate [cytosol]. Autoinducer-2 ABC transporter, no gene assigned.
- (2R,4S)-2-methyl-2,3,3,4-tetrahydroxytetrahydrofuran [cytosol] -> (2R,4S)-2-methyl-2,3,3,4-tetrahydroxytetrahydrofuran [periplasm]. Quorum signal AI-2 exporter, encoded by AGLDBDBL_00841.
- L-Alanine [periplasm] + H+ [periplasm] -> L-Alanine [cytosol] + H+ [cytosol]. L-alanine transport in via proton symport (periplasm), encoded by AGLDBDBL_01177 or AGLDBDBL_02313. Rhea 29443, 29444; MetaNetX MNXR95704.
- L-Alanine [cytosol] -> L-Alanine [periplasm]. L-alanine export via facilited diffusion, no gene assigned.
- L-Arabinose [periplasm] + H+ [periplasm] -> L-Arabinose [cytosol] + H+ [cytosol]. L-arabinose transport via proton symport (periplasm), no gene assigned. MetaNetX MNXR95936.
- L-Arabinose [cytosol] + H+ [periplasm] -> L-Arabinose [periplasm] + H+ [cytosol]. L-arabinose transport via proton antiport (periplasm), encoded by AGLDBDBL_00567 or AGLDBDBL_01732. MetaNetX MNXR95937.
- L-Arginine [periplasm] + ATP [cytosol] + H2O [cytosol] -> ADP [cytosol] + L-Arginine [cytosol] + H+ [cytosol] + Phosphate [cytosol]. L-arginine transport via ABC system (periplasm) (EC 3.6.3.21), encoded by AGLDBDBL_01126. Rhea 29879, 29880; MetaNetX MNXR95952.
- L-Arginine [cytosol] + H+ [periplasm] -> L-Arginine [periplasm] + H+ [cytosol]. L-arginine transport out via proton antiport (cytoplasm to periplasm), no gene assigned. MetaNetX MNXR95954.
- 1,5-Diaminopentane [cytosol] + H+ [periplasm] + L-Lysine [periplasm] -> 1,5-Diaminopentane [periplasm] + H+ [cytosol] + L-Lysine [cytosol]. Lysine/Cadaverine antiporter (periplasm), no gene assigned. MetaNetX MNXR96445.
- H+ [periplasm] + L-Lysine [cytosol] -> H+ [cytosol] + L-Lysine [periplasm]. L-lysine transport out via proton antiport (cytoplasm to periplasm), encoded by AGLDBDBL_02804. MetaNetX MNXR101267.
- ATP [cytosol] + H2O [cytosol] + L-Lysine [periplasm] -> ADP [cytosol] + H+ [cytosol] + L-Lysine [cytosol] + Phosphate [cytosol]. L-lysine transport via ABC system (periplasm) (EC 3.6.3.21), encoded by AGLDBDBL_01126. Rhea 29887, 29888; MetaNetX MNXR101265.
- Cadmium [cytosol] + H+ [periplasm] + Potassium [periplasm] -> Cadmium [periplasm] + H+ [cytosol] + Potassium [cytosol]. Cadmium (Cd+2) transport out via proton antiport (periplasm), encoded by AGLDBDBL_00486 or AGLDBDBL_01714 or (AGLDBDBL_00486 and AGLDBDBL_01714). MetaNetX MNXR96498.
- Potassium [cytosol] + Ammonium [periplasm] -> Potassium [periplasm] + Ammonium [cytosol]. Ammonium transport out via K+ antiport (periplasm), no gene assigned. MetaNetX MNXR101952.
- Co2+ [cytosol] + H+ [periplasm] + Potassium [periplasm] -> Co2+ [periplasm] + H+ [cytosol] + Potassium [cytosol]. Cobalt transport out via proton antiporter (periplasm), encoded by AGLDBDBL_00486 or AGLDBDBL_01714 or (AGLDBDBL_00486 and AGLDBDBL_01714). MetaNetX MNXR96822.
- Fe2+ [cytosol] + H+ [periplasm] + Potassium [periplasm] -> Fe2+ [periplasm] + H+ [cytosol] + Potassium [cytosol]. Iron(II) transport out via antiport (periplasm), encoded by AGLDBDBL_00486 or AGLDBDBL_01714 or (AGLDBDBL_00486 and AGLDBDBL_01714). MetaNetX MNXR99507.
- Fe2+ [periplasm] + GTP [cytosol] + H2O [cytosol] -> Fe2+ [cytosol] + GDP [cytosol] + H+ [cytosol] + Phosphate [cytosol]. Iron (II) transport via ABC system (GTP) (periplasm), encoded by AGLDBDBL_00916 or AGLDBDBL_01613. MetaNetX MNXR99502.
- H+ [periplasm] + Potassium [periplasm] + Nickel [cytosol] -> H+ [cytosol] + Potassium [cytosol] + Nickel [periplasm]. Nickel transport out via antiport (periplasm), encoded by AGLDBDBL_00486 or AGLDBDBL_01714 or (AGLDBDBL_00486 and AGLDBDBL_01714). MetaNetX MNXR101957.
- H+ [periplasm] + Potassium [periplasm] + Zinc [cytosol] -> H+ [cytosol] + Potassium [cytosol] + Zinc [periplasm]. Zinc transport out via antiport (periplasm), encoded by AGLDBDBL_00486 or AGLDBDBL_01714 or (AGLDBDBL_00486 and AGLDBDBL_01714). MetaNetX MNXR105279.
- ATP [cytosol] + Choline [periplasm] + H2O [cytosol] -> ADP [cytosol] + Choline [cytosol] + H+ [cytosol] + Phosphate [cytosol]. Choline transport via ABC system (periplasm), encoded by AGLDBDBL_00525. Rhea 38715, 38716; MetaNetX MNXR96691.
- Choline [cytosol] + H+ [periplasm] -> Choline [periplasm] + H+ [cytosol]. Choline transport via proton antiport (periplasm), encoded by AGLDBDBL_01569.
- Choline [periplasm] + Sodium [periplasm] -> Choline [cytosol] + Sodium [cytosol]. Choline  sodium cotransport, encoded by AGLDBDBL_00373.
- Citrate [cytosol] + H+ [periplasm] -> Citrate [periplasm] + H+ [cytosol]. Citrate transport out via proton antiport (periplasm), no gene assigned. MetaNetX MNXR96747.
- Citrate [periplasm] + Succinate [cytosol] -> Citrate [cytosol] + Succinate [periplasm]. Citrate transport via succinate antiport (periplasm), encoded by AGLDBDBL_01604. Rhea 28835, 28836; MetaNetX MNXR96752.
- Citrate [periplasm] + H+ [periplasm] -> Citrate [cytosol] + H+ [cytosol]. Citrate proton symport periplasm, encoded by AGLDBDBL_02261. Rhea 32123, 32124; MetaNetX MNXR96746.
- ATP [cytosol] + Chromate [periplasm] + H2O [cytosol] -> ADP [cytosol] + Chromate [cytosol] + H+ [cytosol] + Phosphate [cytosol]. Chromate transport via ABC system (periplasm), encoded by AGLDBDBL_00525. MetaNetX MNXR96912.
- Chromate [cytosol] + H+ [periplasm] -> Chromate [periplasm] + H+ [cytosol]. Chromate transport out via proton antiport (cytoplasm to periplasm), no gene assigned. MetaNetX MNXR96913.
- ATP [cytosol] + L-Cysteine [cytosol] + H2O [cytosol] -> ADP [cytosol] + L-Cysteine [periplasm] + H+ [cytosol] + Phosphate [cytosol]. L-cysteine export via ABC system (cytoplasm to periplasm) (EC 3.6.3.21), encoded by AGLDBDBL_02173 or (AGLDBDBL_02173 and AGLDBDBL_02174). Rhea 29783, 29784; MetaNetX MNXR97026.
- ATP [cytosol] + L-Cysteine [periplasm] + H2O [cytosol] -> ADP [cytosol] + L-Cysteine [cytosol] + H+ [cytosol] + Phosphate [cytosol]. L-cysteine uptake via ABC system (periplasm) (EC 3.6.3.21), encoded by AGLDBDBL_01123 and AGLDBDBL_01126. Rhea 29783, 29784; MetaNetX MNXR97025.
- L-Cysteine [cytosol] -> L-Cysteine [periplasm]. L-cysteine export via facilitated transport, encoded by AGLDBDBL_00012 or AGLDBDBL_02083. Rhea 29655, 29656; MetaNetX MNXR97029.
- D Arabinose [periplasm] + H+ [periplasm] -> D Arabinose [cytosol] + H+ [cytosol]. D-arabinose transport via proton symport (periplasm), no gene assigned. MetaNetX MNXR97148.
- D Arabinose [cytosol] + H+ [periplasm] -> D Arabinose [periplasm] + H+ [cytosol]. D-arabinose transport via proton antiport (periplasm), encoded by AGLDBDBL_00567. MetaNetX MNXR97149.
- ATP [cytosol] + Glycine betaine [periplasm] + H2O [cytosol] -> ADP [cytosol] + Glycine betaine [cytosol] + H+ [cytosol] + Phosphate [cytosol]. Glycine betaine transport via ABC system (periplasm), encoded by AGLDBDBL_00525. Rhea 32783, 32784; MetaNetX MNXR100314.
- Glycine betaine [cytosol] + H+ [periplasm] -> Glycine betaine [periplasm] + H+ [cytosol]. Glycine betaine transport via proton antiport (periplasm), encoded by AGLDBDBL_01569.
- Glycine betaine [periplasm] + Sodium [periplasm] -> Glycine betaine [cytosol] + Sodium [cytosol]. Betaine transport  sodium symport, encoded by AGLDBDBL_00373.
- Glycine [periplasm] + H+ [periplasm] -> Glycine [cytosol] + H+ [cytosol]. Glycine transport in via proton symport (periplasm), encoded by AGLDBDBL_01177 or AGLDBDBL_02313. Rhea 28899, 28900; MetaNetX MNXR100368.
- Glycine [cytosol] <-> Glycine [periplasm]. Glycine transport via facillitated diffusion, no gene assigned.
- H+ [periplasm] + Melibiose [periplasm] -> H+ [cytosol] + Melibiose [cytosol]. Melibiose transport in via symport (periplasm), no gene assigned. MetaNetX MNXR138587.
- H+ [periplasm] + Melibiose [cytosol] -> H+ [cytosol] + Melibiose [periplasm]. Melibiose transport in via antiport (periplasm), encoded by AGLDBDBL_00567 or AGLDBDBL_01732. MetaNetX MNXR138588.
- ATP [cytosol] + H2O [cytosol] + L-Methionine [periplasm] -> ADP [cytosol] + H+ [cytosol] + L-Methionine [cytosol] + Phosphate [cytosol]. L-methionine transport via ABC system (periplasm), encoded by AGLDBDBL_02448 or (AGLDBDBL_02446 and AGLDBDBL_02448) or (AGLDBDBL_02447 and AGLDBDBL_02448) or (AGLDBDBL_01400 and AGLDBDBL_02447 and AGLDBDBL_02448). Rhea 29779, 29780; MetaNetX MNXR101489.
- H+ [periplasm] + L-Methionine [cytosol] -> H+ [cytosol] + L-Methionine [periplasm]. L-methionine tranport out via proton antiport (periplasm), encoded by AGLDBDBL_00202.
- H+ [periplasm] + L-Valine [periplasm] -> H+ [cytosol] + L-Valine [cytosol]. L-valine reversible transport via proton symport (periplasm), encoded by AGLDBDBL_01435. MetaNetX MNXR105188.
- H+ [periplasm] + L-Valine [cytosol] -> H+ [cytosol] + L-Valine [periplasm]. L-valine transport out via proton antiport (periplasm), encoded by AGLDBDBL_01435.